Glycolysis / Gluconeogenesis in Nitratifractor salsuginis (strain DSM 16511 / JCM 12458 / E9I37-1)
Subsystem of Path2Models BMID000000141595, a genome-scale metabolic model of Nitratifractor salsuginis (strain DSM 16511 / JCM 12458 / E9I37-1). It holds 36 reactions and 59 genes.
The model assigns no subsystems; reactions are grouped by the KEGG pathway of their KEGG reaction, so a group may be only a fragment of its pathway. Arrows are two-way because the pipeline did not curate directions.

1. D-fructose-1,6-bisphosphate D-glyceraldehyde-3-phosphate-lyase (glycerone-phosphate-forming) (MNXR2184_i), EC 4.1.2.13
   D-fructofuranose 1,6-bisphosphate(4-) ⇌ D-glyceraldehyde 3-phosphate + glycerone phosphate  (intracellular)
   Genes: Nitsa_0969 or Nitsa_1365 or MetaCyc_GHWN_996_MONOMER or MetaCyc_GHWN_1396_MONOMER

2. D-glyceraldehyde-3-phosphate:NAD+ oxidoreductase (phosphorylating) (MNXR2549_i), EC 1.2.1.12, 1.2.1.13, 1.2.1.59
   H(+) + NADH(2-) + 3-phosphonato-D-glyceroyl phosphate(4-) ⇌ D-glyceraldehyde 3-phosphate + NAD(+) + phosphate  (intracellular)
   Genes: Nitsa_1465 or MetaCyc_GHWN_1496_MONOMER

3. D-glyceraldehyde-3-phosphate aldose-ketose-isomerase (MNXR5115_i), EC 5.3.1.1
   glycerone phosphate ⇌ D-glyceraldehyde 3-phosphate  (intracellular)
   Genes: Nitsa_0188 or MetaCyc_GHWN_202_MONOMER

4. D-glyceraldehyde-3-phosphate:NADP+ oxidoreductase (phosphorylating) (MNXR2550_i), EC 1.2.1.13, 1.2.1.59
   H(+) + 3-phosphonato-D-glyceroyl phosphate(4-) + NADPH ⇌ NADP(+) + D-glyceraldehyde 3-phosphate + phosphate  (intracellular)
   Genes: Nitsa_1465

5. enzyme N6-(dihydrolipoyl)lysine:NAD+ oxidoreductase (MNXR60456_i), EC 1.8.1.4
   H(+) + NADH(2-) + Enzyme N6-(lipoyl)lysine ⇌ dihydrolipoylprotein + NAD(+)  (intracellular)
   Genes: Nitsa_0970 or Nitsa_1000 or Nitsa_0370 or Nitsa_0371 or Nitsa_0372 or Nitsa_0373 or Nitsa_0996 or Nitsa_0997 or Nitsa_0998 or Nitsa_1747 or Nitsa_1748 or Nitsa_1749 or Nitsa_1750

6. acetyl-CoA:enzyme N6-(dihydrolipoyl)lysine S-acetyltransferase (MNXR15075_i), EC 2.3.1.12
   dihydrolipoylprotein + acetyl-CoA(4-) ⇌ CoA + [Dihydrolipoyllysine-residue acetyltransferase] S-acetyldihydrolipoyllysine  (intracellular)
   Genes: Nitsa_0998 or Nitsa_0970 or Nitsa_0996 or Nitsa_0997 or Nitsa_1000 or Nitsa_1747 or Nitsa_1748 or Nitsa_1749 or Nitsa_1750

7. R03270 (MNXR59470_i), EC 1.2.4.1
   H(+) + [Dihydrolipoyllysine-residue acetyltransferase] S-acetyldihydrolipoyllysine + Thiamine diphosphate ⇌ 2-Hydroxyethyl-ThPP + Enzyme N6-(lipoyl)lysine  (intracellular)
   Genes: Nitsa_0996 or Nitsa_0997 or Nitsa_0970 or Nitsa_0998 or Nitsa_1000 or Nitsa_1747 or Nitsa_1748 or Nitsa_1749 or Nitsa_1750

8. pyruvate:thiamin diphosphate acetaldehydetransferase (decarboxylating) (MNXR59103_i), EC 1.2.4.1, 2.2.1.6, 4.1.1.1
   H(+) + H(+) + pyruvate + Thiamine diphosphate ⇌ CO(2) + 2-Hydroxyethyl-ThPP  (intracellular)
   Genes: Nitsa_0996 or Nitsa_0997 or Nitsa_0477 or Nitsa_0478 or Nitsa_2033 or Nitsa_0970 or Nitsa_0998 or Nitsa_1000 or Nitsa_1747 or Nitsa_1748 or Nitsa_1749 or Nitsa_1750 or MetaCyc_GHWN_1023_MONOMER or MetaCyc_GHWN_1024_MONOMER

9. ATP:oxaloacetate carboxy-lyase (transphosphorylating;phosphoenolpyruvate-forming) (MNXR4383_i), EC 4.1.1.49
   CO(2) + ADP + phosphoenolpyruvate ⇌ ATP + oxaloacetate  (intracellular)
   Genes: Nitsa_1254 or MetaCyc_GHWN_1285_MONOMER

10. GTP:oxaloacetate carboxy-lyase (adding GTP;phosphoenolpyruvate-forming) (MNXR55831_i), EC 4.1.1.32
   H(+) + oxaloacetate + GTP ⇌ CO(2) + GDP(2-) + phosphoenolpyruvate  (intracellular)
   Genes: Nitsa_1254

11. pyruvate:ferredoxin 2-oxidoreductase (CoA-acetylating) (MNXR56605_i), EC 1.2.7.-, 1.2.7.1
   H(+) + CO(2) + reduced ferredoxin + acetyl-CoA(4-) ⇌ CoA + oxidized ferredoxin + pyruvate  (intracellular)
   Genes: Nitsa_1747 or Nitsa_1748 or Nitsa_1749 or Nitsa_1750 or Nitsa_0970 or Nitsa_0996 or Nitsa_0997 or Nitsa_0998 or Nitsa_1000 or MetaCyc_GHWN_1787_MONOMER or MetaCyc_GHWN_1788_MONOMER

12. ATP:pyruvate 2-O-phosphotransferase (MNXR4545_i), EC 2.7.1.40
   pyruvate + ATP ⇌ H(+) + ADP + phosphoenolpyruvate  (intracellular)
   Genes: Nitsa_1913 or Nitsa_0300 or Nitsa_0967 or MetaCyc_GHWN_1954_MONOMER

13. 2-phospho-D-glycerate hydro-lyase (phosphoenolpyruvate-forming) (MNXR1898_i), EC 4.2.1.11
   H2O + phosphoenolpyruvate ⇌ 2-phospho-D-glycerate  (intracellular)
   Genes: Nitsa_0198 or Nitsa_0973 or MetaCyc_GHWN_212_MONOMER or MetaCyc_GHWN_1000_MONOMER

14. 2-Phospho-D-glycerate 2,3-phosphomutase (MNXR4195_i), EC 5.4.2.1, 5.4.2.4
   3-phospho-D-glycerate ⇌ 2-phospho-D-glycerate  (intracellular)
   Genes: Nitsa_0488 or Nitsa_0994 or MetaCyc_GHWN_505_MONOMER or MetaCyc_GHWN_1021_MONOMER

15. ITP:oxaloacetate carboxy-lyase (adding ITP; phosphoenolpyruvate-forming) (MNXR57656_i), EC 4.1.1.32, 4.1.1.49
   H(+) + CO(2) + phosphoenolpyruvate + IDP ⇌ ITP(3-) + oxaloacetate  (intracellular)
   Genes: Nitsa_1254

16. (S)-Lactate:NAD+ oxidoreductase (MNXR3215_i), EC 1.1.1.27
   H(+) + NADH(2-) + pyruvate ⇌ (S)-lactate + NAD(+)  (intracellular)
   Genes: MetaCyc_GHWN_370_MONOMER

17. ethanol:NAD+ oxidoreductase (MNXR648_i), EC 1.1.1.1, 1.1.1.6, 1.1.1.71, 1.1.1.78
   H(+) + NADH(2-) + acetaldehyde ⇌ ethanol + NAD(+)  (intracellular)

18. Acetaldehyde:NAD+ oxidoreductase (MNXR657_i), EC 1.17.1.4, 1.2.1.18, 1.2.1.19, 1.2.1.21, 1.2.1.22, 1.2.1.24, 1.2.1.28, 1.2.1.3, 1.2.1.31, 1.2.1.32, 1.2.1.36, 1.2.1.39, 1.2.1.41, 1.2.1.46, 1.2.1.47, 1.2.1.48, 1.2.1.5, 1.2.1.69, 1.2.1.8, 1.5.1.12
   H2O + acetaldehyde + NAD(+) ⇌ 2 H(+) + NADH(2-) + acetate  (intracellular)
   Genes: MetaCyc_GHWN_1625_MONOMER

19. Acetate:CoA ligase (AMP-forming) (MNXR453_i), EC 6.2.1.1
   diphosphate(3-) + AMP + acetyl-CoA(4-) ⇌ CoA + acetate + ATP  (intracellular)
   Genes: Nitsa_1064 or MetaCyc_GHWN_1093_MONOMER

20. Acetate:CoA ligase (ADP-forming) (MNXR9724_i), EC 6.2.1.13
   CoA + acetate + ATP ⇌ acetyl-CoA(4-) + ADP + phosphate  (intracellular)
   Genes: Nitsa_1064 or MetaCyc_GHWN_1185_MONOMER

21. ATP:D-fructose-6-phosphate 1-phosphotransferase (MNXR39694_i), EC 2.7.1.11
   H(+) + D-fructofuranose 1,6-bisphosphate(4-) + ADP ⇌ ATP + beta-D-fructofuranose 6-phosphate(2-)  (intracellular)
   Genes: Nitsa_1009 or Nitsa_1093 or MetaCyc_GHWN_1036_MONOMER

22. D-Fructose-1,6-bisphosphate 1-phosphohydrolase (MNXR39683_i), EC 3.1.3.11
   H2O + D-fructofuranose 1,6-bisphosphate(4-) ⇌ beta-D-fructofuranose 6-phosphate(2-) + phosphate  (intracellular)
   Genes: Nitsa_1093 or Nitsa_1009 or MetaCyc_GHWN_1122_MONOMER

23. alpha-D-Glucose 6-phosphate ketol-isomerase (MNXR35757_i), EC 5.3.1.9
   beta-D-fructofuranose 6-phosphate(2-) ⇌ alpha-D-glucose 6-phosphate(2-)  (intracellular)
   Genes: Nitsa_1007 or MetaCyc_GHWN_1034_MONOMER

24. alpha-D-Glucose 1-phosphate 1,6-phosphomutase (MNXR34277_i), EC 5.4.2.10, 5.4.2.2, 5.4.2.5, 5.4.2.6, 5.4.2.8
   alpha-D-glucose 6-phosphate(2-) ⇌ alpha-D-glucose 1-phosphate(2-)  (intracellular)
   Genes: Nitsa_1006 or MetaCyc_GHWN_1033_MONOMER or MetaCyc_GHWN_1436_MONOMER

25. alpha-D-Glucose 6-phosphate ketol-isomerase (MNXR6501_i), EC 5.1.3.15, 5.3.1.9
   alpha-D-glucose 6-phosphate(2-) ⇌ beta-D-glucose 6-phosphate(2-)  (intracellular)
   Genes: Nitsa_1007

26. D-glucose-6-phosphate aldose-ketose-isomerase (MNXR31472_i), EC 5.3.1.9
   beta-D-fructofuranose 6-phosphate(2-) ⇌ beta-D-glucose 6-phosphate(2-)  (intracellular)
   Genes: Nitsa_1007 or MetaCyc_GHWN_1034_MONOMER

27. ATP:beta-D-glucose 6-phosphotransferase (MNXR5673_i), EC 2.7.1.1, 2.7.1.2
   H(+) + beta-D-glucose 6-phosphate(2-) + ADP ⇌ beta-D-glucose + ATP  (intracellular)
   Genes: Nitsa_0987

28. Polyphosphate:D-glucose 6-phosphotransferase (MNXR14975_i), EC 2.7.1.63
   beta-D-glucose + an oligophosphate ⇌ an oligophosphate + beta-D-glucose 6-phosphate(2-)  (intracellular)
   Genes: Nitsa_0987

29. Polyphosphate:D-glucose 6-phosphotransferase (MNXR14977_i), EC 2.7.1.63
   an oligophosphate + alpha-D-glucose ⇌ an oligophosphate + alpha-D-glucose 6-phosphate(2-)  (intracellular)
   Genes: Nitsa_0987

30. ATP:alpha-D-glucose 6-phosphotransferase (MNXR14890_i), EC 2.7.1.1, 2.7.1.2
   H(+) + alpha-D-glucose 6-phosphate(2-) + ADP ⇌ ATP + alpha-D-glucose  (intracellular)
   Genes: Nitsa_0987

31. alpha-D-Glucose 6-phosphate phosphohydrolase (MNXR14892_i), EC 3.1.3.9
   H2O + alpha-D-glucose 6-phosphate(2-) ⇌ phosphate + alpha-D-glucose  (intracellular)
   Genes: Nitsa_0987

32. ADP:D-glucose 6-phosphotransferase (MNXR18584_i), EC 2.7.1.147
   H(+) + AMP + alpha-D-glucose 6-phosphate(2-) ⇌ ADP + alpha-D-glucose  (intracellular)
   Genes: Nitsa_0987

33. D-glucose 1-epimerase (MNXR6549_i), EC 5.1.3.3
   beta-D-glucose ⇌ alpha-D-glucose  (intracellular)

34. ADP:D-glucose 6-phosphotransferase (MNXR18585_i), EC 2.7.1.147
   H(+) + AMP + beta-D-glucose 6-phosphate(2-) ⇌ beta-D-glucose + ADP  (intracellular)
   Genes: Nitsa_0987

35. ADP:D-fructose-6-phosphate 1-phosphotransferase (MNXR39702_i), EC 2.7.1.146
   H(+) + AMP + D-fructofuranose 1,6-bisphosphate(4-) ⇌ ADP + beta-D-fructofuranose 6-phosphate(2-)  (intracellular)
   Genes: Nitsa_1009 or Nitsa_1093

36. ATP:3-phospho-D-glycerate 1-phosphotransferase (MNXR4189_i), EC 2.7.2.3
   3-phosphonato-D-glyceroyl phosphate(4-) + ADP ⇌ 3-phospho-D-glycerate + ATP  (intracellular)
   Genes: Nitsa_0187 or MetaCyc_GHWN_201_MONOMER

Genes: Nitsa_0969, Nitsa_1365, MetaCyc_GHWN_996_MONOMER, MetaCyc_GHWN_1396_MONOMER, Nitsa_0996, Nitsa_0997, Nitsa_0477, Nitsa_0478, Nitsa_2033, Nitsa_0970, Nitsa_0998, Nitsa_1000, Nitsa_1747, Nitsa_1748, Nitsa_1749, Nitsa_1750, MetaCyc_GHWN_1023_MONOMER, MetaCyc_GHWN_1024_MONOMER, Nitsa_1913, Nitsa_0300, Nitsa_0967, MetaCyc_GHWN_1954_MONOMER, Nitsa_0198, Nitsa_0973, MetaCyc_GHWN_212_MONOMER, MetaCyc_GHWN_1000_MONOMER, Nitsa_0488, Nitsa_0994, MetaCyc_GHWN_505_MONOMER, MetaCyc_GHWN_1021_MONOMER, Nitsa_1465, MetaCyc_GHWN_1496_MONOMER, Nitsa_0188, MetaCyc_GHWN_202_MONOMER, Nitsa_1009, Nitsa_1093, MetaCyc_GHWN_1036_MONOMER, MetaCyc_GHWN_1122_MONOMER, Nitsa_1007, MetaCyc_GHWN_1034_MONOMER, Nitsa_1006, MetaCyc_GHWN_1033_MONOMER, MetaCyc_GHWN_1436_MONOMER, Nitsa_0987, Nitsa_0370, Nitsa_0371, Nitsa_0372, Nitsa_0373, Nitsa_0187, MetaCyc_GHWN_201_MONOMER, Nitsa_1254, MetaCyc_GHWN_1285_MONOMER, MetaCyc_GHWN_1787_MONOMER, MetaCyc_GHWN_1788_MONOMER, Nitsa_1064, MetaCyc_GHWN_1093_MONOMER, MetaCyc_GHWN_1185_MONOMER, MetaCyc_GHWN_370_MONOMER, MetaCyc_GHWN_1625_MONOMER